# Nitrogen cycle - Affinirhizobium gouqiense SSA5.23
KEGG pathway agou01310
Organism: Affinirhizobium gouqiense SSA5.23
Projected from a reference pathway through KEGG orthologs, so not all of it need apply to this organism.
Only part of this genome's gene assignments is listed here.
Class: Pathway map

This map is essentially the same as map00910 Nitrogen metabolism, but an emphasis here is how chemical compounds are transformed as a biogeochemical cycle and how different microorganisms are involved in specific transformation processes represented by KEGG module M numbers. They include: nitrogen fixation of converting atmospheric nitrogen to ammonia by diazotrophs, such as Rhizobium and Klebsiella, nitrification or oxidation of ammonia to nitrite and nitrate by denitrifying bacteria, such as Nitrosospira, denitrification or reduction of nitrate ultimately to molecular nitrogen by denitrifying bacteria, such as Pseudomonas, dissimilatory nitrate reduction from nitrate to ammonia by many bacteria including Enterobacteria, and annamox or anaerobic ammonium oxidation for conversion of nitrite and ammonium ion directly to molecular nitrogen by certain Planctomycetota. In the nitrogen cycle, eukaryotes are involved only in the energy-consuming assimilatory nitrate reduction. More details of organism groups responsible for each transformation step can be viewed from Taxonomy mapping.

## Reactions
- Nitrate => Nitrite. Nitrite + Acceptor + H2O <=> Nitrate + Reduced acceptor (R00798, EC 1.7.99.-). Catalysed by nitrate reductase (cytochrome): napA (QTJ18_00700).
- Nitrate => Nitrite. 2 Ferrocytochrome + Nitrate <=> 2 Ferricytochrome + Nitrite + H2O (R03071, EC 1.9.6.1). Catalysed by nitrate reductase (cytochrome): napA.
- Nitrite => Ammonia. Ammonia + 3 NAD+ + 2 H2O <=> Nitrite + 3 NADH + 3 H+ (R00787, EC 1.7.1.4). Catalysed by nitrite reductase [NAD(P)H] large subunit: nirB (QTJ18_19150).
